One subsystem of YL58 (AGStecher/OMM12-Resource), a genome-scale metabolic model of Blautia producta: 4 reactions and 5 genes.

reaction | equation | compartment | EC | gene rule | PMID
oxaloacetate carboxy-lyase (pyruvate-forming) | H+ + Oxaloacetate → CO2 + Pyruvate | cytosol | 4.1.1.112, 4.1.1.3, 7.2.4.2 | (QQQ92900_1 and QQQ92901_1) or QQQ91420_1 or QQQ95433_1 | -
D-4-Hydroxy-2-oxoglutarate glyoxylate-lyase | (2R)-2-hydroxy-4-oxopentanedioate ⇌ Pyruvate + Glyoxalate | cytosol | 4.1.1.112, 4.1.1.3, 7.2.4.2 | QQQ92900_1 and QQQ92901_1 | -
methyloxaloacetate carboxy-lyase (2-oxobutanoate-forming) | H+ + Methyloxaloacetate → CO2 + 2-Oxobutyrate | cytosol | 4.1.1.112, 4.1.1.3, 7.2.4.2 | QQQ92900_1 and QQQ92901_1 | -
5-carboxymethyl-2-hydroxymuconic-semialdehyde:NAD+ oxidoreductase | H2O + NAD + 5-Carboxymethyl-2-hydroxymuconic semialdehyde ⇌ 2 H+ + NADH + 5-Carboxymethyl-2-hydroxymuconate | cytosol | 1.2.1.60 | QQQ94016_1 | -

Genes: QQQ92900_1, QQQ92901_1, QQQ91420_1, QQQ95433_1, QQQ94016_1

Subsystem: protocatechuate degradation I (meta-cleavage pathway)